Metabolic pathways - Podospora pseudoanserina (part 7 of 10)
KEGG pathway ppsa01100
Organism: Podospora pseudoanserina (Eukaryotes > Fungi > Ascomycetes > Sordariomycetes)
Projected from a reference pathway through KEGG orthologs, so not all of it need apply to this organism.

[Further reactions]
Acetaldehyde <=> Acetate. Acetaldehyde + NAD+ + H2O <=> Acetate + NADH + H+ (R00710, EC 1.2.1.3). Catalysed by aldehyde dehydrogenase (NAD+): ALD2, QC764_404550, ALD5.
Pyruvate <=> (R)-Lactate. (R)-Lactate + 2 Ferricytochrome c <=> Pyruvate + 2 Ferrocytochrome c + 2 H+ (R00197, EC 1.1.2.4). Catalysed by D-lactate dehydrogenase (cytochrome): DLD1_1 (QC764_101800), DLD1_2 (QC764_119910), QC764_502940.
Acetyl phosphate <=> Acetate. Acetyl phosphate + H2O <=> Acetate + Orthophosphate (R00317, EC 3.6.1.7). Catalysed by acylphosphatase: QC764_113510.
Pyruvate <=> Acetyl-CoA. Pyruvate + CoA + NAD+ <=> Acetyl-CoA + CO2 + NADH + H+ (R00209, EC 1.2.1.104). Catalysed by pyruvate dehydrogenase E1 component subunit alpha: PDA1 (QC764_710050); pyruvate dehydrogenase E1 component subunit beta: PDB1 (QC764_115800); dihydrolipoyl dehydrogenase: LPD1; pyruvate dehydrogenase E2 component (dihydrolipoyllysine-residue acetyltransferase): LAT1 (QC764_302310).
Pyruvate <=> (S)-Lactate. (S)-Lactate + NAD+ <=> Pyruvate + NADH + H+ (R00703, EC 1.1.1.27). Catalysed by L-lactate dehydrogenase: QC764_0062560, QC764_105390.
Pyruvate <=> L-Cysteine. L-Cysteine + H2O <=> Hydrogen sulfide + Pyruvate + Ammonia (R00782, EC 4.4.1.1, 4.4.1.13). Catalysed by cystathionine gamma-lyase: CYS3_1; cysteine-S-conjugate beta-lyase: STR3.
L-Cystine <=> Thiocysteine. L-Cystine + H2O <=> Pyruvate + Ammonia + Thiocysteine (R02408, EC 4.4.1.1, 4.4.1.13). Catalysed by cystathionine gamma-lyase: CYS3_1; cysteine-S-conjugate beta-lyase: STR3.
L-Cysteate <=> 3-Sulfopyruvate. L-Cysteate + 2-Oxoglutarate <=> 3-Sulfopyruvate + L-Glutamate (R02433, EC 2.6.1.1). Catalysed by aspartate aminotransferase, cytoplasmic: aat2; aspartate aminotransferase, mitochondrial: AAT1.
Pyruvate <=> Mercaptopyruvate. Mercaptopyruvate + Thioredoxin <=> Hydrogen sulfide + Pyruvate + Thioredoxin disulfide (R03105, EC 2.8.1.2). Catalysed by thiosulfate/3-mercaptopyruvate sulfurtransferase: QC764_505190, QC764_600030.
3-Sulfinylpyruvate <=> 3-Sulfino-L-alanine. 3-Sulfino-L-alanine + 2-Oxoglutarate <=> 3-Sulfinylpyruvate + L-Glutamate (R02619, EC 2.6.1.1). Catalysed by aspartate aminotransferase, cytoplasmic: aat2; aspartate aminotransferase, mitochondrial: AAT1.
3-Sulfino-L-alanine <=> L-Cysteine. L-Cysteine + Oxygen <=> 3-Sulfino-L-alanine (R00893, EC 1.13.11.20). Catalysed by cysteine dioxygenase: QC764_601190.
L-Cysteine + [Enzyme]-cysteine <=> [Enzyme]-S-sulfanylcysteine. [Enzyme]-cysteine + L-Cysteine <=> [Enzyme]-S-sulfanylcysteine + L-Alanine (R07460, EC 2.8.1.7). Catalysed by cysteine desulfurase: NFS1 (QC764_200430).
3-Sulfino-L-alanine <=> Hypotaurine. 3-Sulfino-L-alanine <=> Hypotaurine + CO2 (R02466, EC 4.1.1.15). Catalysed by glutamate decarboxylase: QC764_309440, GAD2.
Taurine <=> L-Cysteate. L-Cysteate <=> Taurine + CO2 (R01682, EC 4.1.1.15). Catalysed by glutamate decarboxylase: QC764_309440, GAD2.
Pyruvate <=> (R)-Lactate. Pyruvate + (R)-2-Hydroxyglutarate <=> (R)-Lactate + 2-Oxoglutarate (R11593, EC 1.1.99.40). Catalysed by (R)-2-hydroxyglutarate---pyruvate transhydrogenase: DLD2 (QC764_709950).
Mercaptopyruvate <=> L-Cysteine. L-Cysteine + 2-Oxoglutarate <=> Mercaptopyruvate + Glutamate (R00896, EC 2.6.1.1). Catalysed by aspartate aminotransferase, cytoplasmic: aat2; aspartate aminotransferase, mitochondrial: AAT1.
Phosphoenolpyruvate <=> Pyruvate. Nucleoside triphosphate + Pyruvate <=> NDP + Phosphoenolpyruvate (R02320, EC 2.7.1.40). Catalysed by pyruvate kinase: PYK1.
Oxaloacetate <=> L-Aspartate. L-Aspartate + H2O + Oxygen <=> Oxaloacetate + Ammonia + Hydrogen peroxide (R00357, EC 1.4.3.2). Catalysed by L-amino-acid oxidase: QC764_608520.
Glyoxylate <=> Glycolate. Glycolate + NAD+ <=> Glyoxylate + NADH + H+ (R00717, EC 1.1.1.26). Catalysed by glyoxylate reductase: GOR1.
2-Oxoglutarate <=> Succinyl-CoA. 2-Oxoglutarate + CoA + NAD+ <=> Succinyl-CoA + CO2 + NADH + H+ (R08549, EC 1.2.1.105). Catalysed by 2-oxoglutarate dehydrogenase E1 component: KGD1; dihydrolipoyl dehydrogenase: LPD1; 2-oxoglutarate dehydrogenase E2 component (dihydrolipoamide succinyltransferase): KGD2.
trans,trans-Farnesyl diphosphate <=> Aristolochene. trans,trans-Farnesyl diphosphate <=> Aristolochene + Diphosphate (R02307, EC 4.2.3.9). Catalysed by aristolochene synthase: QC764_511740.
trans,trans-Farnesyl diphosphate <=> Squalene. 2 trans,trans-Farnesyl diphosphate + NADPH + H+ <=> Squalene + 2 Diphosphate + NADP+ (R06223, EC 2.5.1.21). Catalysed by farnesyl-diphosphate farnesyltransferase: ERG9.
Lanosterol <=> 4,4-Dimethyl-5alpha-cholesta-8,14,24-trien-3beta-ol. Lanosterol + 6 Reduced ferredoxin + 6 H+ + 3 Oxygen <=> 4,4-Dimethyl-5alpha-cholesta-8,14,24-trien-3beta-ol + Formate + 6 Oxidized ferredoxin + 4 H2O (R12323, EC 1.14.15.36). Catalysed by sterol 14alpha-demethylase: ERG11.
Zymosterol <=> 5alpha-Cholesta-7,24-dien-3beta-ol (R04804, EC 5.3.3.5). Catalysed by cholestenol Delta-isomerase: QC764_701670.
Succinate semialdehyde <=> 2,4-Dihydroxyhept-2-enedioate. Succinate semialdehyde + Pyruvate <=> 2,4-Dihydroxyhept-2-enedioate (R01647, EC 4.1.2.52). Catalysed by 4-hydroxy-2-oxoheptanedioate aldolase: QC764_111940.
2-Methylpropanoyl-CoA <=> 2-Methylprop-2-enoyl-CoA. 2-Methylpropanoyl-CoA + Acceptor <=> 2-Methylprop-2-enoyl-CoA + Reduced acceptor (R02661, EC 1.3.8.5, 1.3.8.7). Catalysed by acyl-CoA dehydrogenase: QC764_116230, QC764_210530; short-chain 2-methylacyl-CoA dehydrogenase: QC764_608420.
2-Methylprop-2-enoyl-CoA <=> (S)-3-Hydroxyisobutyryl-CoA. 2-Methylprop-2-enoyl-CoA + H2O <=> (S)-3-Hydroxyisobutyryl-CoA (R04224, EC 4.2.1.17). Catalysed by enoyl-CoA hydratase: QC764_600075, QC764_710210.
(S)-3-Hydroxyisobutyryl-CoA <=> (S)-3-Hydroxyisobutyrate. (S)-3-Hydroxyisobutyryl-CoA + H2O <=> CoA + (S)-3-Hydroxyisobutyrate (R05064, EC 3.1.2.4). Catalysed by 3-hydroxyisobutyryl-CoA hydrolase: EHD3.
(S)-3-Hydroxyisobutyrate <=> (S)-Methylmalonate semialdehyde. (S)-3-Hydroxyisobutyrate + NAD+ <=> (S)-Methylmalonate semialdehyde + NADH + H+ (R05066, EC 1.1.1.31). Catalysed by 3-hydroxyisobutyrate dehydrogenase: QC764_600995; 3-hydroxyisobutyrate/3-hydroxypropionate dehydrogenase: QC764_001090, QC764_001140, QC764_608640.
(S)-Methylmalonate semialdehyde <=> Propanoyl-CoA. (S)-Methylmalonate semialdehyde + CoA + NAD+ <=> Propanoyl-CoA + CO2 + NADH + H+ (R00935, EC 1.2.1.27). Catalysed by malonate-semialdehyde dehydrogenase (acetylating) / methylmalonate-semialdehyde dehydrogenase: ALD6.
(S)-Methylmalonate semialdehyde <=> Methylmalonate. (S)-Methylmalonate semialdehyde + NAD+ + H2O <=> Methylmalonate + NADH + H+ (R03869, EC 1.2.1.3). Catalysed by aldehyde dehydrogenase (NAD+): ALD2, QC764_404550, ALD5.
(S)-Methylmalonate semialdehyde <=> L-3-Aminoisobutanoate. L-3-Aminoisobutanoate + 2-Oxoglutarate <=> (S)-Methylmalonate semialdehyde + L-Glutamate (R04188, EC 2.6.1.22). Catalysed by 4-aminobutyrate aminotransferase / (S)-3-amino-2-methylpropionate transaminase: UGA1.
2-Methylpropanoyl-CoA <=> [Dihydrolipoyllysine-residue (2-methylpropanoyl)transferase] S-(2-methylpropanoyl)dihydrolipoyllysine. 2-Methylpropanoyl-CoA + Enzyme N6-(dihydrolipoyl)lysine <=> CoA + [Dihydrolipoyllysine-residue (2-methylpropanoyl)transferase] S-(2-methylpropanoyl)dihydrolipoyllysine (R02662, EC 2.3.1.168). Catalysed by 2-oxoisovalerate dehydrogenase E2 component (dihydrolipoyl transacylase): QC764_0016030.
(9Z,12Z,15Z)-Octadecatrienoic acid <=> Phosphatidylcholine. Phosphatidylcholine + H2O <=> 1-Acyl-sn-glycero-3-phosphocholine + (9Z,12Z,15Z)-Octadecatrienoic acid (R07859, EC 3.1.1.4). Catalysed by TAG lipase / steryl ester hydrolase / phospholipase A2 / LPA acyltransferase: TGL5; cytosolic phospholipase A2: QC764_304760.
Phosphatidylcholine <=> Phosphatidate. Phosphatidylcholine + H2O <=> Phosphatidate + Choline (R01310, EC 3.1.4.4). Catalysed by phospholipase D1/2: QC764_122750, QC764_301360, SPO14 (QC764_402860).
Phenylpyruvate <=> 2-Hydroxyphenylacetate. Phenylpyruvate + Oxygen <=> 2-Hydroxyphenylacetate + CO2 (R01372, EC 1.13.11.27). Catalysed by 4-hydroxyphenylpyruvate dioxygenase: QC764_308470.
L-Phenylalanine <=> Phenylpyruvate. L-Phenylalanine + H2O + Oxygen <=> Phenylpyruvate + Ammonia + Hydrogen peroxide (R00689, EC 1.4.3.2). Catalysed by L-amino-acid oxidase: QC764_608520.
2-Phenylacetamide <=> Phenylacetic acid. 2-Phenylacetamide + H2O <=> Phenylacetic acid + Ammonia (R02540, EC 3.5.1.4). Catalysed by amidase: QC764_0065230, QC764_106410, QC764_118150, QC764_608890, QC764_611400.
2,5-Dihydroxybenzoate <=> Maleylpyruvate. 2,5-Dihydroxybenzoate + Oxygen <=> Maleylpyruvate (R02656, EC 1.13.11.4). Catalysed by gentisate 1,2-dioxygenase: QC764_0025490.
3-Fumarylpyruvate <=> Fumarate + Pyruvate. 3-Fumarylpyruvate + H2O <=> Fumarate + Pyruvate (R01085, EC 3.7.1.5). Catalysed by acylpyruvate hydrolase: QC764_104240.
L-Phenylalanine <=> 2-Phenylacetamide. L-Phenylalanine + Oxygen <=> 2-Phenylacetamide + CO2 (R00698, EC 1.11.1.21). Catalysed by catalase-peroxidase: QC764_611240.
L-Tyrosine + 3,4-Dihydroxy-L-phenylalanine <=> Dopaquinone. 3,4-Dihydroxy-L-phenylalanine + L-Tyrosine + Oxygen <=> Dopaquinone + 3,4-Dihydroxy-L-phenylalanine + H2O (R02078, EC 1.14.18.1). Catalysed by tyrosinase: QC764_105740, QC764_108060, QC764_115850, QC764_118030, QC764_121700, QC764_300460, QC764_300971, QC764_506690, QC764_507480, QC764_510090, QC764_510410, QC764_602370, QC764_603730, QC764_610120, QC764_610400, QC764_700690.
Mandelonitrile <=> Prunasin. Prunasin + H2O <=> Mandelonitrile + D-Glucose (R02558, EC 3.2.1.21). Catalysed by beta-glucosidase: QC764_710520; beta-glucosidase: QC764_108840, QC764_209330, QC764_210270, CEL3A (QC764_300590), QC764_403750, BGL4_1 (QC764_509310), QC764_610960, BGL4_2 (QC764_703190).
Prunasin <=> Amygdalin. Prunasin + D-Glucose <=> Amygdalin + H2O (R02985, EC 3.2.1.21). Catalysed by beta-glucosidase: QC764_710520; beta-glucosidase: QC764_108840, QC764_209330, QC764_210270, CEL3A, QC764_403750, BGL4_1, QC764_610960, BGL4_2.
Caffeate <=> Caffeoyl-CoA. ATP + Caffeate + CoA <=> AMP + Diphosphate + Caffeoyl-CoA (R01943, EC 6.2.1.12). Catalysed by 4-coumarate--CoA ligase: QC764_201960.
Quercetin <=> Isoquercitrin. Isoquercitrin + H2O <=> Quercetin + beta-D-Glucose (R13065, EC 3.2.1.21). Catalysed by beta-glucosidase: QC764_108840, QC764_209330, QC764_210270, CEL3A, QC764_403750, BGL4_1, QC764_610960, BGL4_2.
Ferulate <=> Feruloyl-CoA. ATP + Ferulate + CoA <=> AMP + Diphosphate + Feruloyl-CoA (R02194, EC 6.2.1.12). Catalysed by 4-coumarate--CoA ligase: QC764_201960.
Sinapate <=> Sinapoyl-CoA. ATP + Sinapate + CoA <=> AMP + Diphosphate + Sinapoyl-CoA (R02221, EC 6.2.1.12). Catalysed by 4-coumarate--CoA ligase: QC764_201960.
5-Hydroxyferulic acid <=> 5-Hydroxyferuloyl-CoA. 5-Hydroxyferulic acid + CoA + ATP <=> 5-Hydroxyferuloyl-CoA + AMP + Diphosphate (R06583, EC 6.2.1.12). Catalysed by 4-coumarate--CoA ligase: QC764_201960.
4-Coumaryl alcohol <=> p-Hydroxyphenyl lignin (R04007, EC 1.11.1.21). Catalysed by catalase-peroxidase: QC764_611240.
Coniferyl alcohol <=> Guaiacyl lignin (R02596, EC 1.11.1.21). Catalysed by catalase-peroxidase: QC764_611240.
Sinapyl alcohol <=> Syringyl lignin (R03919, EC 1.11.1.21). Catalysed by catalase-peroxidase: QC764_611240.
Versicolorin B <=> Dihydrodemethylsterigmatocystin (R10480). Catalysed by sterigmatocystin biosynthesis cytochrome P450 monooxygenase: QC764_207260; NADPH-dependent reductase: QC764_207240; oxidoreductase AflX: QC764_207440; oxidoreductase AflY: QC764_207450.
Dihydrodemethylsterigmatocystin <=> Dihydrosterigmatocystin. S-Adenosyl-L-methionine + Dihydrodemethylsterigmatocystin <=> S-Adenosyl-L-homocysteine + Dihydrosterigmatocystin (R10403, EC 2.1.1.109). Catalysed by demethylsterigmatocystin 6-O-methyltransferase: QC764_207430.
D-Ribulose 5-phosphate <=> D-Ribulose. ATP + D-Ribulose <=> ADP + D-Ribulose 5-phosphate (R01526, EC 2.7.1.47). Catalysed by D-ribulokinase: NIC96_1 (QC764_306740).
GMP <=> GDP. GDP + H2O <=> GMP + Orthophosphate (R00328, EC 3.6.1.5). Catalysed by Golgi apyrase: YND1.
GDP <=> GTP. GTP + H2O <=> GDP + Orthophosphate (R00335, EC 3.6.1.5). Catalysed by Golgi apyrase: YND1.
Guanosine 3'-diphosphate 5'-triphosphate <=> Guanosine 3',5'-bis(diphosphate). Guanosine 3'-diphosphate 5'-triphosphate + H2O <=> Guanosine 3',5'-bis(diphosphate) + Orthophosphate (R03409, EC 3.6.1.11). Catalysed by exopolyphosphatase: PPX1 (QC764_609850).
GDP <=> GTP. GTP + Pyruvate <=> GDP + Phosphoenolpyruvate (R00430, EC 2.7.1.40). Catalysed by pyruvate kinase: PYK1.
GTP <=> 3',5'-Cyclic GMP. GTP <=> 3',5'-Cyclic GMP + Diphosphate (R00434, EC 4.6.1.1). Catalysed by adenylate cyclase: QC764_103040.
Xanthosine 5'-phosphate <=> Xanthosine. Xanthosine 5'-phosphate + H2O <=> Xanthosine + Orthophosphate (R02719, EC 3.1.3.5). Catalysed by 5'/3'-nucleotidase: QC764_501170.
1,7-Dimethylxanthine <=> 1,7-Dimethyluric acid. 1,7-Dimethylxanthine + Oxygen + H2O <=> 1,7-Dimethyluric acid + Hydrogen peroxide (R07977, EC 1.17.3.2). Catalysed by xanthine dehydrogenase/oxidase: QC764_306240.
dGTP <=> dGMP. dGTP + H2O <=> dGMP + Diphosphate (R01855, EC 3.6.1.-). Catalysed by XTP/dITP diphosphohydrolase: HAM1 (QC764_205430).
Deoxyguanosine <=> dGMP. dGMP + H2O <=> Deoxyguanosine + Orthophosphate (R01968, EC 3.1.3.5, 3.1.3.89). Catalysed by 5'/3'-nucleotidase: QC764_501170; 5'-deoxynucleotidase: QC764_606420.
Dihydrofolate <=> Folate. Dihydrofolate + NAD+ <=> Folate + NADH + H+ (R02235, EC 1.5.1.3). Catalysed by dihydrofolate reductase: QC764_709500.
Folate <=> Tetrahydrofolate. Tetrahydrofolate + 2 NAD+ <=> Folate + 2 NADH + 2 H+ (R00937, EC 1.5.1.3). Catalysed by dihydrofolate reductase: QC764_709500.
Tetrahydrofolate <=> 10-Formyltetrahydrofolate. 10-Formyltetrahydrofolate + H2O <=> Formate + Tetrahydrofolate (R00944, EC 3.5.1.10). Catalysed by formyltetrahydrofolate deformylase: QC764_611090.
5,10-Methylenetetrahydrofolate <=> 5-Methyltetrahydrofolate. 5-Methyltetrahydrofolate + NADP+ <=> 5,10-Methylenetetrahydrofolate + NADPH + H+ (R01224, EC 1.5.1.53). Catalysed by methylenetetrahydrofolate reductase (NADPH): MET12 (QC764_209160), MET13 (QC764_602690).
Folinic acid <=> 5,10-Methenyltetrahydrofolate. ATP + Folinic acid + H+ <=> ADP + Orthophosphate + 5,10-Methenyltetrahydrofolate (R02301, EC 6.3.3.2). Catalysed by 5-formyltetrahydrofolate cyclo-ligase: QC764_0026960.
Tetrahydrofolate <=> 10-Formyltetrahydrofolate. L-Methionyl-tRNA + 10-Formyltetrahydrofolate <=> Tetrahydrofolate + N-Formylmethionyl-tRNA (R03940, EC 2.1.2.9). Catalysed by methionyl-tRNA formyltransferase: FMT1 (QC764_210060).
Tetrahydrofolate <=> 5,10-Methenyltetrahydrofolate. 5'-Phosphoribosylglycinamide + 5,10-Methenyltetrahydrofolate + H2O <=> 5'-Phosphoribosyl-N-formylglycinamide + Tetrahydrofolate (R04326, EC 2.1.2.2). Catalysed by phosphoribosylglycinamide formyltransferase: ade5.
Folate <=> Tetrahydrofolate. Tetrahydrofolate + 2 NADP+ <=> Folate + 2 NADPH + 2 H+ (R00940, EC 1.5.1.3). Catalysed by dihydrofolate reductase: QC764_709500.
Dihydrofolate <=> Folate. Dihydrofolate + NADP+ <=> Folate + NADPH + H+ (R02236, EC 1.5.1.3). Catalysed by dihydrofolate reductase: QC764_709500.
L-Methionine <=> 4-Methylthio-2-oxobutanoic acid. L-Methionine + H2O + Oxygen <=> 4-Methylthio-2-oxobutanoic acid + Ammonia + Hydrogen peroxide (R00648, EC 1.4.3.2). Catalysed by L-amino-acid oxidase: QC764_608520.
Thiosulfate <=> Sulfite. Thiosulfate + Cyanide ion <=> Sulfite + Thiocyanate (R01931, EC 2.8.1.1). Catalysed by thiosulfate/3-mercaptopyruvate sulfurtransferase: QC764_505190, QC764_600030.
Sulfate <=> Adenylyl sulfate. ADP + Sulfate <=> Orthophosphate + Adenylyl sulfate (R00530, EC 2.7.7.5). Catalysed by sulfate adenylyltransferase (ADP) / ATP adenylyltransferase: APA2 (QC764_703650).
Adenylyl sulfate <=> P1,P4-Bis(5'-adenosyl)tetraphosphate. Adenylyl sulfate + ATP <=> Sulfate + P1,P4-Bis(5'-adenosyl)tetraphosphate (R01618, EC 2.7.7.53). Catalysed by sulfate adenylyltransferase (ADP) / ATP adenylyltransferase: APA2.
ADP <=> AMP. ADP + H2O <=> AMP + Orthophosphate (R00122, EC 3.6.1.5). Catalysed by Golgi apyrase: YND1.
AMP <=> Adenosine. ATP + Adenosine <=> ADP + AMP (R00185, EC 2.7.1.20). Catalysed by adenosine kinase: ADO1 (QC764_708220).
AMP <=> Adenine. AMP + Diphosphate <=> Adenine + 5-Phospho-alpha-D-ribose 1-diphosphate (R00190, EC 2.4.2.7). Catalysed by adenine phosphoribosyltransferase: APT1 (QC764_103400).
P1,P4-Bis(5'-adenosyl)tetraphosphate <=> ADP. ADP + ATP <=> Orthophosphate + P1,P4-Bis(5'-adenosyl)tetraphosphate (R00126, EC 2.7.7.53). Catalysed by sulfate adenylyltransferase (ADP) / ATP adenylyltransferase: APA2.
ATP <=> 3',5'-Cyclic AMP. ATP <=> 3',5'-Cyclic AMP + Diphosphate (R00089, EC 4.6.1.1). Catalysed by adenylate cyclase: QC764_103040.
dATP <=> dADP. dATP + Pyruvate <=> dADP + Phosphoenolpyruvate (R01138, EC 2.7.1.40). Catalysed by pyruvate kinase: PYK1.
dADP <=> dAMP. ATP + dAMP <=> ADP + dADP (R01547, EC 2.7.4.3). Catalysed by adenylate kinase: ADK1; adenylate kinase: FAP7.
dAMP <=> Deoxyadenosine. dAMP + H2O <=> Deoxyadenosine + Orthophosphate (R02088, EC 3.1.3.5, 3.1.3.89). Catalysed by 5'/3'-nucleotidase: QC764_501170; 5'-deoxynucleotidase: QC764_606420.
Deoxyadenosine <=> Deoxyinosine. Deoxyadenosine + H2O <=> Deoxyinosine + Ammonia (R02556, EC 3.5.4.4). Catalysed by adenosine deaminase CECR1: QC764_200460, QC764_407680.
Sulfite <=> Sulfate. Sulfite + Oxygen + H2O <=> Sulfate + Hydrogen peroxide (R00533, EC 1.8.3.1). Catalysed by sulfite oxidase: QC764_508150, QC764_511310.
Hydrogen sulfide <=> S-Sulfanylglutathione. Hydrogen sulfide + Glutathione + Quinone <=> S-Sulfanylglutathione + Hydroquinone (R11929, EC 1.8.5.8). Catalysed by eukaryotic sulfide quinone oxidoreductase: QC764_310800.
L-Methionine <=> L-Methionine S-oxide. L-Methionine + Thioredoxin disulfide + H2O <=> L-Methionine S-oxide + Thioredoxin (R02025, EC 1.8.4.14). Catalysed by L-methionine (R)-S-oxide reductase: QC764_201630.
1-(5'-Phosphoribosyl)-5-amino-4-imidazolecarboxamide <=> 5-Amino-4-imidazolecarboxyamide. 1-(5'-Phosphoribosyl)-5-amino-4-imidazolecarboxamide + Diphosphate <=> 5-Amino-4-imidazolecarboxyamide + 5-Phospho-alpha-D-ribose 1-diphosphate (R04378, EC 2.4.2.7). Catalysed by adenine phosphoribosyltransferase: APT1.
Dimethylallyl diphosphate <=> tRNA containing 6-isopentenyladenosine. Dimethylallyl diphosphate + tRNA adenine <=> Diphosphate + tRNA containing 6-isopentenyladenosine (R01122, EC 2.5.1.75). Catalysed by tRNA dimethylallyltransferase: tit1 (QC764_206500).
3-Methyl-2-oxobutanoic acid <=> [Dihydrolipoyllysine-residue (2-methylpropanoyl)transferase] S-(2-methylpropanoyl)dihydrolipoyllysine. 3-Methyl-2-oxobutanoic acid + Enzyme N6-(lipoyl)lysine <=> [Dihydrolipoyllysine-residue (2-methylpropanoyl)transferase] S-(2-methylpropanoyl)dihydrolipoyllysine + CO2 (R01701, EC 1.2.4.4). Catalysed by 2-oxoisovalerate dehydrogenase E1 component subunit alpha: QC764_406250; 2-oxoisovalerate dehydrogenase E1 component subunit beta: QC764_408840.
2-Oxobutanoate <=> 2-(alpha-Hydroxypropyl)thiamine diphosphate. 2-Oxobutanoate + Thiamin diphosphate <=> 2-(alpha-Hydroxypropyl)thiamine diphosphate + CO2 (R10996, EC 1.2.4.4). Catalysed by 2-oxoisovalerate dehydrogenase E1 component subunit alpha: QC764_406250; 2-oxoisovalerate dehydrogenase E1 component subunit beta: QC764_408840.
2-(alpha-Hydroxypropyl)thiamine diphosphate <=> Enzyme N6-(S-propyldihydrolipoyl)lysine. 2-(alpha-Hydroxypropyl)thiamine diphosphate + Enzyme N6-(lipoyl)lysine <=> Enzyme N6-(S-propyldihydrolipoyl)lysine + Thiamin diphosphate (R10997, EC 1.2.4.4). Catalysed by 2-oxoisovalerate dehydrogenase E1 component subunit alpha: QC764_406250; 2-oxoisovalerate dehydrogenase E1 component subunit beta: QC764_408840.
(S)-3-Methyl-2-oxopentanoic acid <=> [Dihydrolipoyllysine-residue (2-methylpropanoyl)transferase] S-(2-methylbutanoyl)dihydrolipoyllysine. (S)-3-Methyl-2-oxopentanoic acid + Enzyme N6-(lipoyl)lysine <=> [Dihydrolipoyllysine-residue (2-methylpropanoyl)transferase] S-(2-methylbutanoyl)dihydrolipoyllysine + CO2 (R04225, EC 1.2.4.4). Catalysed by 2-oxoisovalerate dehydrogenase E1 component subunit alpha: QC764_406250; 2-oxoisovalerate dehydrogenase E1 component subunit beta: QC764_408840.
(S)-2-Methylbutanoyl-CoA <=> [Dihydrolipoyllysine-residue (2-methylpropanoyl)transferase] S-(2-methylbutanoyl)dihydrolipoyllysine. (S)-2-Methylbutanoyl-CoA + Enzyme N6-(dihydrolipoyl)lysine <=> CoA + [Dihydrolipoyllysine-residue (2-methylpropanoyl)transferase] S-(2-methylbutanoyl)dihydrolipoyllysine (R03174, EC 2.3.1.168). Catalysed by 2-oxoisovalerate dehydrogenase E2 component (dihydrolipoyl transacylase): QC764_0016030.
D-Fructose <=> D-Fructose 6-phosphate. ATP + D-Fructose <=> ADP + D-Fructose 6-phosphate (R00760, EC 2.7.1.1). Catalysed by hexokinase: hxk1, GLK1, NAG5.
D-Fructose <=> D-Fructose 1-phosphate. ATP + D-Fructose <=> ADP + D-Fructose 1-phosphate (R00866, EC 2.7.1.3). Catalysed by ketohexokinase: QC764_203570.
D-Fructose 1-phosphate <=> Glycerone phosphate. D-Fructose 1-phosphate <=> Glycerone phosphate + D-Glyceraldehyde (R02568, EC 4.1.2.13). Catalysed by fructose-bisphosphate aldolase, class II: FBA1, QC764_601000.
alpha-D-Glucose <=> beta-D-Glucose (R01602, EC 5.1.3.3). Catalysed by aldose 1-epimerase: QC764_307540, QC764_500890, QC764_501790.
beta-D-Glucose <=> beta-D-Glucose 6-phosphate. ATP + beta-D-Glucose <=> ADP + beta-D-Glucose 6-phosphate (R01600, EC 2.7.1.1). Catalysed by hexokinase: hxk1, GLK1, NAG5.
alpha-D-Glucose <=> Dextrin. Dextrin + H2O <=> D-Glucose + Dextrin (R01791, EC 3.2.1.3). Catalysed by glucoamylase: QC764_303770, QC764_304910.
CMP <=> Cytidine. CMP + H2O <=> Cytidine + Orthophosphate (R00511, EC 3.1.3.5). Catalysed by 5'/3'-nucleotidase: QC764_501170.
Cytidine <=> Uridine. Cytidine + H2O <=> Uridine + Ammonia (R01878, EC 3.5.4.5). Catalysed by cytidine deaminase: QC764_109370.
Uridine <=> Uracil. Uridine + H2O <=> Uracil + D-Ribose (R01080, EC 3.2.2.3). Catalysed by uridine nucleosidase: URH1 (QC764_110270).
Malonate <=> Malonyl-CoA. ATP + Malonate + CoA <=> AMP + Diphosphate + Malonyl-CoA (R12300, EC 6.2.1.76, 6.2.1.-). Catalysed by malonyl-CoA/methylmalonyl-CoA synthetase: QC764_102690.
Uracil <=> Pseudouridine 5'-phosphate. Uracil + D-Ribose 5-phosphate <=> Pseudouridine 5'-phosphate + H2O (R01055, EC 4.2.1.70). Catalysed by pseudouridylate synthase / pseudouridine kinase: QC764_107770.
CMP <=> Cytidine. ATP + Cytidine <=> ADP + CMP (R00513, EC 2.7.1.48). Catalysed by uridine kinase: URK1 (QC764_124190).
CMP <=> Cytidine. UTP + Cytidine <=> UDP + CMP (R00516). Catalysed by uridine kinase: URK1.
CMP <=> Cytidine. GTP + Cytidine <=> GDP + CMP (R00517, EC 2.7.1.48). Catalysed by uridine kinase: URK1.
CMP <=> Cytidine. dATP + Cytidine <=> dADP + CMP (R01548). Catalysed by uridine kinase: URK1.
CMP <=> Cytidine. dGTP + Cytidine <=> dGDP + CMP (R02091). Catalysed by uridine kinase: URK1.
CMP <=> Cytidine. dCTP + Cytidine <=> dCDP + CMP (R02371). Catalysed by uridine kinase: URK1.
CMP <=> Cytidine. dUTP + Cytidine <=> dUDP + CMP (R02372). Catalysed by uridine kinase: URK1.
CTP <=> CDP. CTP + H2O <=> CDP + Orthophosphate (R00569, EC 3.6.1.5). Catalysed by Golgi apyrase: YND1.
CDP <=> CMP. ATP + CMP <=> ADP + CDP (R00512, EC 2.7.4.14). Catalysed by UMP-CMP kinase: QC764_0111640, URA6.
CDP <=> CMP. CDP + H2O <=> CMP + Orthophosphate (R00514, EC 3.6.1.5). Catalysed by Golgi apyrase: YND1.
UTP <=> UDP. UTP + H2O <=> UDP + Orthophosphate (R00159, EC 3.6.1.5). Catalysed by Golgi apyrase: YND1.
dUDP <=> dUMP. ATP + dUMP <=> ADP + dUDP (R02098, EC 2.7.4.9). Catalysed by dTMP kinase: CDC8.
dUMP <=> dCMP. dCMP + H2O <=> dUMP + Ammonia (R01663, EC 3.5.4.12). Catalysed by dCMP deaminase: DCD1 (QC764_201760).
L-Lysine <=> (3S)-3,6-Diaminohexanoate (R00461, EC 5.4.3.2). Catalysed by lysine 2,3-aminomutase: QC764_113090.
D-Proline <=> 1-Pyrroline-2-carboxylate. D-Proline + Oxygen <=> 1-Pyrroline-2-carboxylate + Hydrogen peroxide (R02894, EC 1.4.3.3). Catalysed by D-amino-acid oxidase: DAO1.
Cadaverine <=> 5-Aminopentanal. Cadaverine + H2O + Oxygen <=> 5-Aminopentanal + Ammonia + Hydrogen peroxide (R06740, EC 1.4.3.21). Catalysed by primary-amine oxidase: AMO1 (QC764_404140), QC764_504820, QC764_507980, QC764_509740.
(S)-2,3,4,5-Tetrahydropyridine-2-carboxylate <=> L-Pipecolate. L-Pipecolate + Oxygen <=> (S)-2,3,4,5-Tetrahydropyridine-2-carboxylate + Hydrogen peroxide (R02204, EC 1.5.3.7). Catalysed by sarcosine oxidase / L-pipecolate oxidase: QC764_408970, QC764_602240.
L-Serine <=> Dehydroalanine. L-Serine <=> Dehydroalanine + H2O (R00590, EC 4.3.1.17). Catalysed by L-serine/L-threonine ammonia-lyase: CHA1.
L-Serine <=> L-Cysteine. L-Serine + Hydrogen sulfide <=> L-Cysteine + H2O (R00891, EC 4.2.1.22). Catalysed by cystathionine beta-synthase: CYS4.
L-Serine <=> 5,10-Methylenetetrahydromethanopterin. L-Serine + 5,6,7,8-Tetrahydromethanopterin <=> 5,10-Methylenetetrahydromethanopterin + Glycine + H2O (R09099, EC 2.1.2.1). Catalysed by glycine hydroxymethyltransferase: CBS2, SHM2.
UDP-N-acetyl-alpha-D-glucosamine <=> Chitin. UDP-N-acetyl-alpha-D-glucosamine + Chitin <=> UDP + Chitin (R02335, EC 2.4.1.16). Catalysed by chitin synthase: CHS2_1 (QC764_0028520), CHS3_1 (QC764_112340), CHS3_2 (QC764_201040), CHS2_2 (QC764_212490), QC764_303330, QC764_303340, QC764_304480.
Chitin <=> N-Acetyl-D-glucosamine. Chitin + H2O <=> N-Acetyl-D-glucosamine + Chitin (R01206, EC 3.2.1.14, 3.2.1.231). Catalysed by chitinase: QC764_0076990, QC764_0077420, QC764_102250, CHT4_1 (QC764_108880), CHT4_2 (QC764_301970), QC764_303180, CHT4_3 (QC764_503290), CHT2_2 (QC764_606990); exo-chitodextrinase (reducing end): QC764_505160.
Chitin <=> Chitobiose. Chitin + H2O <=> Chitobiose + Chitin (R02334, EC 3.2.1.14). Catalysed by chitinase: QC764_0076990, QC764_0077420, QC764_102250, CHT4_1, CHT4_2, QC764_303180, CHT4_3, CHT2_2.
Chitobiose <=> N-Acetyl-D-glucosamine. Chitobiose + H2O <=> 2 N-Acetyl-D-glucosamine (R00022, EC 3.2.1.52). Catalysed by beta-N-acetylhexosaminidase: QC764_408720; hexosaminidase: NAG1_1.
Uroporphyrinogen I <=> Coproporphyrinogen I. Uroporphyrinogen I <=> Coproporphyrinogen I + 4 CO2 (R04972, EC 4.1.1.37). Catalysed by uroporphyrinogen decarboxylase: HEM12.
Heme <=> Cytochrome c. Cytochrome c <=> Apocytochrome c + Heme (R02480, EC 4.4.1.17). Catalysed by cytochrome c heme-lyase: CYC3 (QC764_409690), QC764_502600.
Heme <=> Heme O. Heme + H2O + trans,trans-Farnesyl diphosphate <=> Heme O + Diphosphate (R07411, EC 2.5.1.141). Catalysed by heme o synthase: COX10 (QC764_511540).
Heme O <=> Heme A. Heme O + H2O + 2 Acceptor <=> Heme A + 2 Reduced acceptor (R07412, EC 1.17.99.9). Catalysed by heme a synthase: COX15_2 (QC764_409510).
L-Proline <=> Hydroxyproline. L-Proline + 2-Oxoglutarate + Oxygen <=> Hydroxyproline + Succinate + CO2 (R01252, EC 1.14.11.2). Catalysed by prolyl 4-hydroxylase: QC764_105450, QC764_310340, QC764_502640, QC764_702630.
Hydroxyproline <=> L-1-Pyrroline-3-hydroxy-5-carboxylate. Hydroxyproline + NAD+ <=> L-1-Pyrroline-3-hydroxy-5-carboxylate + NADH + H+ (R03291, EC 1.5.1.2). Catalysed by pyrroline-5-carboxylate reductase: PRO3.
Hydroxyproline <=> L-1-Pyrroline-3-hydroxy-5-carboxylate. Hydroxyproline + NADP+ <=> L-1-Pyrroline-3-hydroxy-5-carboxylate + NADPH + H+ (R03293, EC 1.5.1.2). Catalysed by pyrroline-5-carboxylate reductase: PRO3.
alpha-D-Ribose 1-phosphate <=> D-Ribose 5-phosphate (R01057, EC 5.4.2.2). Catalysed by phosphoglucomutase: PGM2.
UMP <=> Uridine. UMP + H2O <=> Uridine + Orthophosphate (R00963, EC 3.1.3.5). Catalysed by 5'/3'-nucleotidase: QC764_501170.
UMP <=> Uracil. UMP + Diphosphate <=> Uracil + 5-Phospho-alpha-D-ribose 1-diphosphate (R00966, EC 2.4.2.9). Catalysed by uracil phosphoribosyltransferase: FUR1 (QC764_205270), QC764_706520.
UMP <=> Uridine. UTP + Uridine <=> UDP + UMP (R00967). Catalysed by uridine kinase: URK1.
UMP <=> Uridine. GTP + Uridine <=> GDP + UMP (R00968, EC 2.7.1.48). Catalysed by uridine kinase: URK1.
UMP <=> Uridine. ITP + Uridine <=> IDP + UMP (R00970). Catalysed by uridine kinase: URK1.
UMP <=> Uridine. dGTP + Uridine <=> dGDP + UMP (R01880). Catalysed by uridine kinase: URK1.
UMP <=> Uridine. dTTP + Uridine <=> dTDP + UMP (R02097). Catalysed by uridine kinase: URK1.
UMP <=> Uridine. dCTP + Uridine <=> dCDP + UMP (R02327). Catalysed by uridine kinase: URK1.
